Phenylalanine metabolism in Enterococcus faecium TX0082
Subsystem of AGORA2 Enterococcus faecium TX0082, a genome-scale metabolic model of Enterococcus faecium TX0082, version 2.01. It holds 12 reactions and 18 genes.

1. 3-deoxy-D-arabino-heptulosonate 7-phosphate synthetase, EC 4.1.2.15
   D-Erythrose 4-phosphate + H2O + Phosphoenolpyruvate → 2-Dehydro-3-deoxy-D-arabino-heptonate 7-phosphate + phosphate  (cytosol)
   Genes: HMPREF9522_RS09970 and unknown genes

2. 3-dehydroquinate synthase, EC 4.2.3.4
   2-Dehydro-3-deoxy-D-arabino-heptonate 7-phosphate → 3-Dehydroquinate + phosphate  (cytosol)
   Genes: HMPREF9522_RS09975 or aroB [WP_002289143.1]

3. 3-dehydroquinate dehydratase, irreversible, EC 4.2.1.10
   3-Dehydroquinate → 3-Dehydroshikimate + H2O  (cytosol)
   Genes: HMPREF9522_RS08590 or E6A31_RS09485 [WP_002287741.1]

4. shikimate dehydrogenase, EC 1.1.1.25
   3-Dehydroshikimate + H+ + NADPH ⇌ NADP+ + Shikimate  (cytosol)
   Genes: HMPREF9522_RS09750 or aroE [WP_002289627.1]

5. shikimate kinase, EC 2.7.1.71
   ATP + Shikimate → ADP + H+ + Shikimate 5-phosphate  (cytosol)
   Genes: 749520.3.1354_1.peg

6. 3-phosphoshikimate 1-carboxyvinyltransferase, EC 2.5.1.19
   Phosphoenolpyruvate + Shikimate 5-phosphate ⇌ 5-O-(1-Carboxyvinyl)-3-phosphoshikimate + phosphate  (cytosol)
   Genes: 749520.3.1353_6.peg

7. chorismate synthase, EC 4.2.3.5
   5-O-(1-Carboxyvinyl)-3-phosphoshikimate → chorismate + phosphate  (cytosol)
   Genes: 749520.3.1351_9.peg

8. chorismate mutase, EC 5.4.99.5
   chorismate → Prephenate  (cytosol)
   Genes: 749520.3.1532_10.peg

9. L-arogenate:2-oxoglutarate aminotransferase, EC 2.6.1.57
   L-Arogenate + Oxaloacetate ⇌ L-aspartate + Prephenate  (cytosol)
   Genes: 749520.3.152_21.peg or 749520.3.2157_21.peg or 749520.3.2494_21.peg or 749520.3.307_21.peg or 749520.3.379_18.peg

10. prephenate dehydratase, EC 4.2.1.51
   H+ + Prephenate → CO2 + H2O + keto-phenylpyruvate  (cytosol)
   Genes: 749520.3.1355_13.peg

11. Phenylalanine Transaminase, EC 2.6.1.1, 2.6.1.42, 2.6.1.5, 2.6.1.57, 2.6.1.58, 2.6.1.9
   2-Oxoglutarate + L-phenylalanine ⇌ L-glutamate + keto-phenylpyruvate  (cytosol)
   Genes: 749520.3.152_21.peg or 749520.3.2157_21.peg or 749520.3.2494_21.peg or 749520.3.307_21.peg or 749520.3.379_18.peg

12. 4-hydroxy-2-oxopentanoate aldolase, EC 4.1.3.39
   4-Hydroxy-2-oxopentanoate → Acetaldehyde + Pyruvate  (cytosol)
   Genes: HMPREF9522_RS08220 or HMPREF9522_RS08220